Reactions with no subsystem in Mycobacterium tuberculosis (strain ATCC 25177 / H37Ra) (part 4 of 8)
Subsystem of Path2Models BMID000000140923, a genome-scale metabolic model of Mycobacterium tuberculosis (strain ATCC 25177 / H37Ra). It holds 991 reactions and 633 genes.

373. MNXR24461_i
   a cis,cis-delta5,23-3-hydroxyC42:2-[acp] <=> a trans-delta2-cis,cis-delta5,23-C42:3-[acp] + H2O  (intracellular)

374. MNXR64036_i, EC 1.3.1.-
   H(+) + NADH(2-) + a trans-delta2-cis,cis-delta5,23-C42:3-[acp] <=> a cis,cis-delta5,23-C42:2-[acp] + NAD(+)  (intracellular)

375. MNXR64048_i, EC 2.3.1.179
   a cis,cis-delta5,23-C42:2-[acp] + a malonyl-[acp] <=> a cis,cis-delta7,25-3-oxo-C44:2-[acp] + CO(2) + holo-[acyl-carrier protein]  (intracellular)
   Genes: MetaCyc_GJ8N_2337_MONOMER

376. MNXR64056_i, EC 1.1.1.100
   H(+) + a cis,cis-delta7,25-3-oxo-C44:2-[acp] + NADPH <=> a cis,cis-delta7,25-3-hydroxyC44:2-[acp] + NADP(+)  (intracellular)
   Genes: MetaCyc_GJ8N_1541_MONOMER or MetaCyc_GJ8N_253_MONOMER or MetaCyc_GJ8N_1404_MONOMER or MetaCyc_GJ8N_2889_MONOMER or MetaCyc_GJ8N_3652_MONOMER

377. MNXR24526_i
   a cis,cis-delta7,25-3-hydroxyC44:2-[acp] <=> a trans-delta2-cis,cis-delta7,25-C44:3-[acp] + H2O  (intracellular)

378. MNXR64063_i, EC 1.3.1.-
   H(+) + NADH(2-) + a trans-delta2-cis,cis-delta7,25-C44:3-[acp] <=> a cis,cis-delta7,25-C44:2-[acp] + NAD(+)  (intracellular)

379. MNXR64069_i, EC 2.3.1.179
   a cis,cis-delta7,25-C44:2-[acp] + a malonyl-[acp] <=> a cis,cis-delta9,27-3-oxo-C46:2-[acp] + CO(2) + holo-[acyl-carrier protein]  (intracellular)
   Genes: MetaCyc_GJ8N_2337_MONOMER

380. MNXR64030_i, EC 2.3.1.179
   a cis,cis-delta3,15-C34:2-[acp] + a malonyl-[acp] <=> a cis,cis-delta5,17-3-oxo-C36:2-[acp] + CO(2) + holo-[acyl-carrier protein]  (intracellular)
   Genes: MetaCyc_GJ8N_2337_MONOMER

381. MNXR64010_i, EC 2.3.1.179
   a cis,cis-delta11,29-C48:2-[acp] + a malonyl-[acp] <=> a cis,cis-delta13,31-3-oxo-C50:2-[acp] + CO(2) + holo-[acyl-carrier protein]  (intracellular)
   Genes: MetaCyc_GJ8N_2337_MONOMER

382. MNXR36778_i, EC 2.3.1.179
   a 3-oxo-cis-vaccenoyl-[acp] + CO(2) + holo-[acyl-carrier protein] <=> a palmitoleoyl-[acp] + a malonyl-[acp]  (intracellular)
   Genes: MetaCyc_GJ8N_2337_MONOMER

383. MNXR20971_i, EC 1.3.1.10
   H(+) + a trans-Δ3-cis-Δ9-hexadecenoyl-[acp] + NADPH <=> NADP(+) + a palmitoleoyl-[acp]  (intracellular)
   Genes: MetaCyc_GJ8N_1542_MONOMER

384. MNXR62733_i, EC 1.1.1.100
   H(+) + NADPH + 3-oxo-eicosatrienoyl-CoA <=> NADP(+) + 3-hydroxy-eicosatrienoyl-CoA  (intracellular)
   Genes: MetaCyc_GJ8N_1541_MONOMER or MetaCyc_GJ8N_253_MONOMER or MetaCyc_GJ8N_1404_MONOMER or MetaCyc_GJ8N_2889_MONOMER or MetaCyc_GJ8N_3652_MONOMER

385. MNXR64086_i, EC 1.1.1.100
   H(+) + a cis-delta17-3-oxo-C36:1-[acp] + NADPH <=> a cis-delta17-3-hydroxyC36:1-[acp] + NADP(+)  (intracellular)
   Genes: MetaCyc_GJ8N_1541_MONOMER

386. MNXR24591_i
   a cis-delta17-3-hydroxyC36:1-[acp] <=> a trans-delta2-cis-delta17-C36:2-[acp] + H2O  (intracellular)

387. MNXR64092_i, EC 1.3.1.-
   H(+) + NADH(2-) + a trans-delta2-cis-delta17-C36:2-[acp] <=> a cis-delta17-C36:1-[acp] + NAD(+)  (intracellular)

388. MNXR64009_i, EC 2.3.1.41
   a cis-delta17-C36:1-[acp] + a malonyl-[acp] <=> a cis-delta19-3-oxo-C38:1-[acp] + CO(2) + holo-[acyl-carrier protein]  (intracellular)
   Genes: MetaCyc_GJ8N_549_MONOMER or MetaCyc_GJ8N_2336_MONOMER

389. MNXR64012_i, EC 1.1.1.100
   H(+) + a cis-delta19-3-oxo-C38:1-[acp] + NADPH <=> a cis-delta19-3-hydroxyC38:1-[acp] + NADP(+)  (intracellular)
   Genes: MetaCyc_GJ8N_1541_MONOMER

390. MNXR24417_i
   a cis-delta19-3-hydroxyC38:1-[acp] <=> a trans-delta2-cis-delta19-C38:2-[acp] + H2O  (intracellular)

391. MNXR64015_i, EC 1.3.1.-
   H(+) + NADH(2-) + a trans-delta2-cis-delta19-C38:2-[acp] <=> a cis-delta19-C38:1-[acp] + NAD(+)  (intracellular)

392. MNXR64018_i, EC 2.3.1.41
   a cis-delta19-C38:1-[acp] + a malonyl-[acp] <=> a cis-delta21-3-oxo-C40:1-[acp] + CO(2) + holo-[acyl-carrier protein]  (intracellular)

393. MNXR64043_i, EC 1.1.1.100
   H(+) + a cis-delta21-3-oxo-C40:1-[acp] + NADPH <=> a cis-delta21-3-hydroxyC40:1-[acp] + NADP(+)  (intracellular)
   Genes: MetaCyc_GJ8N_1541_MONOMER

394. MNXR24502_i
   a cis-delta21-3-hydroxyC40:1-[acp] <=> a trans-delta2-cis-delta21-C40:2-[acp] + H2O  (intracellular)

395. MNXR24546_i
   a cis,cis-delta3,21-C40:2-[acp] <=> a trans-delta2-cis-delta21-C40:2-[acp]  (intracellular)

396. MNXR20969_i, EC 1.1.1.100
   H(+) + a 3-oxo-cis-Δ9-hexadecenoyl-[acp] + NADPH <=> a 3R-hydroxy cis Δ9-hexadecenoyl-[acp] + NADP(+)  (intracellular)
   Genes: MetaCyc_GJ8N_1541_MONOMER

397. MNXR20970_i, EC 4.2.1.59
   a 3R-hydroxy cis Δ9-hexadecenoyl-[acp] <=> a trans-Δ3-cis-Δ9-hexadecenoyl-[acp] + H2O  (intracellular)

398. MNXR64080_i, EC 1.1.1.100
   H(+) + a cis-delta5-3-oxo-C24:1-[acp] + NADPH <=> a cis-delta5-3-hydroxyC24:1-[acp] + NADP(+)  (intracellular)
   Genes: MetaCyc_GJ8N_1541_MONOMER

399. MNXR24474_i
   a cis-delta5-3-hydroxyC24:1-[acp] <=> a trans-delta2-cis-delta5-C24:2-[acp] + H2O  (intracellular)

400. MNXR64022_i, EC 1.3.1.-
   H(+) + NADH(2-) + a trans-delta2-cis-delta5-C24:2-[acp] <=> a cis-delta5-C24:1-[acp] + NAD(+)  (intracellular)

401. MNXR64045_i, EC 2.3.1.41
   a cis-delta5-C24:1-[acp] + a malonyl-[acp] <=> a cis-delta7-3-oxo-C26:1-[acp] + CO(2) + holo-[acyl-carrier protein]  (intracellular)
   Genes: MetaCyc_GJ8N_549_MONOMER or MetaCyc_GJ8N_2336_MONOMER

402. MNXR38028_i, EC 6.2.1.-
   a trans-keto-meroacyl-AMP + ADP + phosphate + holo-[acyl-carrier protein] <=> a trans-keto-C61-meroacyl-[acp] + ATP  (intracellular)

403. MNXR24509_i, EC 2.1.1.-
   a trans-keto-C61-meroacyl-[acp] <=> a trans-delta20-39-hydroxy-40-methyl-C60:1-[acp]  (intracellular)

404. MNXR24508_i, EC 2.1.1.-
   a cis-delta21-39-hydroxy-40-methyl-C59:1-[acp] <=> a trans-delta20-39-hydroxy-40-methyl-C60:1-[acp]  (intracellular)

405. MNXR38027_i, EC 6.2.1.-
   a cis-keto-meroacyl-AMP + ADP + phosphate + holo-[acyl-carrier protein] <=> a cis-keto-C60-meroacyl-[acp] + ATP  (intracellular)

406. MNXR24507_i, EC 2.1.1.-
   a cis-keto-C60-meroacyl-[acp] <=> a cis-delta21-39-hydroxy-40-methyl-C59:1-[acp]  (intracellular)

407. MNXR38026_i, EC 6.2.1.-
   a trans-methoxy-meroacyl-AMP + ADP + phosphate + holo-[acyl-carrier protein] <=> a trans-methoxy-C60-meroacyl-[acp] + ATP  (intracellular)

408. MNXR24497_i, EC 2.1.1.-
   a trans-methoxy-C60-meroacyl-[acp] <=> a trans-delta18-37-hydroxy-38-methyl-C58:1-[acp]  (intracellular)

409. MNXR24495_i, EC 2.1.1.-
   a cis-delta19-37-hydroxy-38-methyl-C57:1-[acp] <=> a trans-delta18-37-hydroxy-38-methyl-C58:1-[acp]  (intracellular)

410. MNXR38025_i, EC 6.2.1.-
   a cis-methoxy-meroacyl-AMP + ADP + phosphate + holo-[acyl-carrier protein] <=> a cis-methoxy-C59-meroacyl-[acp] + ATP  (intracellular)

411. MNXR24469_i, EC 2.1.1.-
   a cis-methoxy-C59-meroacyl-[acp] <=> a cis-delta19-37-hydroxy-38-methyl-C57:1-[acp]  (intracellular)

412. MNXR24468_i, EC 2.1.1.-
   a cis-delta19-37-hydroxy-38-methyl-C57:1-[acp] <=> a cis,cis-delta19-37-C56:2-[acp]  (intracellular)

413. MNXR38023_i, EC 6.2.1.-
   an α-meroacyl-AMP + ADP + phosphate + holo-[acyl-carrier protein] <=> a C52-α-meroacyl-[acp] + ATP  (intracellular)

414. MNXR64084_i, EC 2.3.1.41
   a cis-delta15-C34:1-[acp] + a malonyl-[acp] <=> a cis-delta17-3-oxo-C36:1-[acp] + CO(2) + holo-[acyl-carrier protein]  (intracellular)
   Genes: MetaCyc_GJ8N_549_MONOMER or MetaCyc_GJ8N_2336_MONOMER

415. MNXR37315_i, EC 2.3.1.41
   a 3-oxo-cis-Δ7-tetradecenoyl-[acp] + CO(2) + holo-[acyl-carrier protein] <=> a cis-Δ5-dodecenoyl-[acp] + a malonyl-[acp]  (intracellular)
   Genes: MetaCyc_GJ8N_549_MONOMER or MetaCyc_GJ8N_2336_MONOMER

416. MNXR24132_i, EC 1.3.1.10
   H(+) + a trans-Δ3-cis-Δ5-dodecenoyl-[acp] + NADPH <=> a cis-Δ5-dodecenoyl-[acp] + NADP(+)  (intracellular)
   Genes: MetaCyc_GJ8N_1542_MONOMER

417. MNXR21510_i, EC 1.1.1.100
   H(+) + a 3-oxo-pimelyl-[acp] methyl ester + NADPH <=> a 3R-hydroxypimelyl-[acp] methyl ester + NADP(+)  (intracellular)
   Genes: MetaCyc_GJ8N_1541_MONOMER

418. MNXR21511_i, EC 4.2.1.59
   a 3R-hydroxypimelyl-[acp] methyl ester <=> an enoylpimelyl-[acp] methyl ester + H2O  (intracellular)

419. MNXR64085_i, EC 1.1.1.100
   H(+) + a cis,cis-delta11,29-3-oxo-C48:2-[acp] + NADPH <=> a cis,cis-delta11,29-3-hydroxy C48:2-[acp] + NADP(+)  (intracellular)
   Genes: MetaCyc_GJ8N_1541_MONOMER or MetaCyc_GJ8N_253_MONOMER or MetaCyc_GJ8N_1404_MONOMER or MetaCyc_GJ8N_2889_MONOMER or MetaCyc_GJ8N_3652_MONOMER

420. MNXR24584_i
   a cis,cis-delta11,29-3-hydroxy C48:2-[acp] <=> a trans-delta2-cis,cis-delta11,29-C48:3-[acp] + H2O  (intracellular)

421. MNXR64089_i, EC 1.3.1.-
   H(+) + NADH(2-) + a trans-delta2-cis,cis-delta11,29-C48:3-[acp] <=> a cis,cis-delta11,29-C48:2-[acp] + NAD(+)  (intracellular)

422. MNXR22918_i, EC 1.8.1.4
   H(+) + NADH(2-) + an [apo BCAA dehydrogenase E2 protein] N6-lipoyl-L-lysine <=> an [apo BCAA dehydrogenase E2 protein] N6-dihydrolipoyl-L-lysine + NAD(+)  (intracellular)
   Genes: MetaCyc_GJ8N_2607_MONOMER or MetaCyc_GJ8N_2608_MONOMER

423. MNXR19382_i, EC 2.3.1.168
   isobutyryl-CoA + an [apo BCAA dehydrogenase E2 protein] N6-dihydrolipoyl-L-lysine <=> an [apo BCAA dehydrogenase E2 protein] N6-S-[2-methylpropanoyl]dihydrolipoyl-L-lysine + CoA  (intracellular)
   Genes: MetaCyc_GJ8N_2607_MONOMER or MetaCyc_GJ8N_2608_MONOMER

424. MNXR61463_i, EC 1.2.4.4
   H(+) + 3-methyl-2-oxobutanoate + an [apo BCAA dehydrogenase E2 protein] N6-lipoyl-L-lysine <=> an [apo BCAA dehydrogenase E2 protein] N6-S-[2-methylpropanoyl]dihydrolipoyl-L-lysine + CO(2)  (intracellular)
   Genes: MetaCyc_GJ8N_2607_MONOMER or MetaCyc_GJ8N_2608_MONOMER

425. MNXR24112_i, EC 1.2.4.1
   H(+) + pyruvate + a [pyruvate dehydrogenase E2 protein] N6-lipoyl-L-lysine <=> CO(2) + a [pyruvate dehydrogenase E2 protein] N6-S-acetyldihydrolipoyl-L-lysine  (intracellular)
   Genes: MetaCyc_GJ8N_2332_MONOMER

426. MNXR62612_i
   Thiamine diphosphate + a [pyruvate dehydrogenase E2 protein] N6-S-acetyldihydrolipoyl-L-lysine <=> a [pyruvate dehydrogenase E2 protein] N6-lipoyl-L-lysine + 2-Hydroxyethyl-ThPP  (intracellular)
   Genes: MetaCyc_GJ8N_2332_MONOMER

427. MNXR24110_i, EC 1.8.1.4
   H(+) + NADH(2-) + a [pyruvate dehydrogenase E2 protein] N6-lipoyl-L-lysine <=> a [pyruvate dehydrogenase E2 protein] N6-dihydrolipoyl-L-lysine + NAD(+)  (intracellular)
   Genes: MetaCyc_GJ8N_2332_MONOMER

428. MNXR24111_i, EC 2.3.1.12
   CoA + a [pyruvate dehydrogenase E2 protein] N6-S-acetyldihydrolipoyl-L-lysine <=> a [pyruvate dehydrogenase E2 protein] N6-dihydrolipoyl-L-lysine + acetyl-CoA(4-)  (intracellular)
   Genes: MetaCyc_GJ8N_2300_MONOMER or MetaCyc_GJ8N_2332_MONOMER

429. MNXR61853_i, EC 2.3.1.169
   CoA + a [methyl-Co(III) corrinoid Fe-S protein] + carbon monoxide <=> acetyl-CoA(4-) + a [Co(I) corrinoid Fe-S protein]  (intracellular)

430. MNXR20546_i, EC 2.1.1.258
   5-methyltetrahydrofolate(2-) + a [Co(I) corrinoid Fe-S protein] <=> (6S)-5,6,7,8-tetrahydrofolate + a [methyl-Co(III) corrinoid Fe-S protein]  (intracellular)

431. MNXR62026_i, EC 2.1.2.9
   (6S)-5,6,7,8-tetrahydrofolate + N-formylmethionyl-tRNA(fMet) <=> 10-formyltetrahydrofolate(2-) + L-methionyl-tRNA(fMet)  (intracellular)
   Genes: MetaCyc_GJ8N_1462_MONOMER

432. MNXR63875_i, EC 6.4.1.2
   a biotinylated [BCCP dimer] + malonyl-CoA <=> a carboxylated-biotinylated [BCCP dimer] + acetyl-CoA(4-)  (intracellular)
   Genes: MetaCyc_GJ8N_1787_MONOMER

433. MNXR61943_i, EC 2.3.1.85
   H(+) + acetyl-CoA(4-) + NADPH + malonyl-CoA <=> CoA + CO(2) + oleate + NADP(+)  (intracellular)
   Genes: MetaCyc_GJ8N_2638_MONOMER or MetaCyc_GJ8N_3873_MONOMER

434. MNXR20389_i, EC 1.4.4.2
   glycine + a [glycine-cleavage complex H protein] N6-lipoyl-L-lysine <=> a [glycine-cleavage complex H protein] N6-aminomethyldihydrolipoyl-L-lysine + CO(2)  (intracellular)
   Genes: MetaCyc_GJ8N_1905_MONOMER

435. R03758, EC 1.1.1.103
   2 H(+) + L-2-amino-3-oxobutanoate <=> ammonioacetone + CO(2)  (intracellular)

436. MNXR22886_i, EC 4.1.1.72
   H(+) + 3-methyl-2-oxobutanoate <=> CO(2) + isobutyraldehyde  (intracellular)
   Genes: MetaCyc_GJ8N_886_MONOMER

437. MNXR22890_i, EC 1.1.1.1
   H(+) + NADH(2-) + isobutyraldehyde <=> isobutanol + NAD(+)  (intracellular)
   Genes: MetaCyc_GJ8N_1591_MONOMER or MetaCyc_GJ8N_1935_MONOMER

438. MNXR22917_i, EC 1.8.1.4
   H(+) + NADH(2-) + a [2-oxoglutarate dehydrogenase E2 protein] N6-lipoyl-L-lysine <=> a [2-oxoglutarate dehydrogenase E2 protein] N6-dihydrolipoyl-L-lysine + NAD(+)  (intracellular)

439. MNXR63852_i, EC 2.3.1.61
   H(+) + a [2-oxoglutarate dehydrogenase E2 protein] N6-dihydrolipoyl-L-lysine + succinyl-CoA <=> CoA + a [2-oxoglutarate dehydrogenase E2 protein] N6-S-succinyldihydrolipoyl-L-lysine  (intracellular)

440. MNXR19607_i, EC 1.2.4.2
   2 H(+) + a [2-oxoglutarate dehydrogenase E2 protein] N6-lipoyl-L-lysine + 2-oxoglutarate <=> a [2-oxoglutarate dehydrogenase E2 protein] N6-S-succinyldihydrolipoyl-L-lysine + CO(2)  (intracellular)
   Genes: MetaCyc_GJ8N_1295_MONOMER

441. MNXR63862_i, EC 4.1.1.41
   H(+) + (R)-methylmalonyl-CoA <=> CO(2) + propanoyl-CoA  (intracellular)
   Genes: MetaCyc_GJ8N_1010_MONOMER or MetaCyc_GJ8N_1011_MONOMER or MetaCyc_GJ8N_2338_MONOMER or MetaCyc_GJ8N_2612_MONOMER or MetaCyc_GJ8N_2613_MONOMER or MetaCyc_GJ8N_3429_MONOMER or MetaCyc_GJ8N_3960_MONOMER

442. MNXR62031_i, EC 4.1.1.41
   H(+) + (S)-methylmalonyl-CoA <=> CO(2) + propanoyl-CoA  (intracellular)
   Genes: MetaCyc_GJ8N_1010_MONOMER or MetaCyc_GJ8N_1011_MONOMER or MetaCyc_GJ8N_2338_MONOMER or MetaCyc_GJ8N_2612_MONOMER or MetaCyc_GJ8N_2613_MONOMER or MetaCyc_GJ8N_3429_MONOMER or MetaCyc_GJ8N_3960_MONOMER

443. MNXR62675_i, EC 1.2.1.-
   H(+) + NADH(2-) + propanoyl-CoA <=> CoA + NAD(+) + propanal  (intracellular)
   Genes: MetaCyc_GJ8N_3684_MONOMER

444. MNXR61625_i
   CoA + 2-oxoglutarate + NAD(+) <=> NADH(2-) + CO(2) + succinyl-CoA  (intracellular)
   Genes: MetaCyc_GJ8N_2300_MONOMER

445. MNXR64196_i, EC 2.3.1.117
   H2O + (S)-2,3,4,5-tetrahydrodipicolinate(2-) + succinyl-CoA <=> CoA + L-2-succinylamino-6-oxoheptanedioate(3-)  (intracellular)
   Genes: MetaCyc_GJ8N_1248_MONOMER

446. MNXR64155_i, EC 2.8.3.5
   acetoacetate + succinyl-CoA <=> succinate(2-) + acetoacetyl-CoA  (intracellular)

447. MNXR63284_i, EC 1.1.1.36
   H(+) + NADPH + acetoacetyl-CoA <=> (R)-3-hydroxybutanoyl-CoA(4-) + NADP(+)  (intracellular)
   Genes: MetaCyc_GJ8N_1541_MONOMER

448. MNXR20965_i, EC 1.1.1.100
   H(+) + a 3-oxo-cis-Δ7-tetradecenoyl-[acp] + NADPH <=> a 3R-hydroxy cis Δ7-tetradecenoyl-[acp] + NADP(+)  (intracellular)
   Genes: MetaCyc_GJ8N_1541_MONOMER or MetaCyc_GJ8N_253_MONOMER or MetaCyc_GJ8N_1404_MONOMER or MetaCyc_GJ8N_2889_MONOMER or MetaCyc_GJ8N_3652_MONOMER

449. MNXR20966_i, EC 4.2.1.59
   a 3R-hydroxy cis Δ7-tetradecenoyl-[acp] <=> a trans-Δ3-cis-Δ7-tetradecenoyl-[acp] + H2O  (intracellular)

450. MNXR20967_i, EC 1.3.1.10
   H(+) + a trans-Δ3-cis-Δ7-tetradecenoyl-[acp] + NADPH <=> a cis-Δ7-tetradecenoyl-[acp] + NADP(+)  (intracellular)
   Genes: MetaCyc_GJ8N_1542_MONOMER

451. MNXR37316_i, EC 2.3.1.41
   a 3-oxo-cis-Δ9-hexadecenoyl-[acp] + CO(2) + holo-[acyl-carrier protein] <=> a cis-Δ7-tetradecenoyl-[acp] + a malonyl-[acp]  (intracellular)

452. MNXR37885_i, EC 2.3.1.41
   CO(2) + a 3-oxo-palmitoyl-[acp] + holo-[acyl-carrier protein] <=> a myristoyl-[acp] + a malonyl-[acp]  (intracellular)
   Genes: MetaCyc_GJ8N_549_MONOMER or MetaCyc_GJ8N_2336_MONOMER

453. MNXR63797_i, EC 2.3.1.41
   H(+) + a myristoyl-[acp] + malonyl-CoA <=> CoA + CO(2) + a 3-oxo-palmitoyl-[acp]  (intracellular)
   Genes: MetaCyc_GJ8N_2638_MONOMER or MetaCyc_GJ8N_3873_MONOMER or MetaCyc_GJ8N_107_MONOMER or MetaCyc_GJ8N_129_MONOMER or MetaCyc_GJ8N_176_MONOMER or MetaCyc_GJ8N_224_MONOMER or MetaCyc_GJ8N_281_MONOMER or MetaCyc_GJ8N_416_MONOMER or MetaCyc_GJ8N_549_MONOMER or MetaCyc_GJ8N_567_MONOMER or MetaCyc_GJ8N_1053_MONOMER or MetaCyc_GJ8N_1103_MONOMER or MetaCyc_GJ8N_1232_MONOMER or MetaCyc_GJ8N_1240_MONOMER or MetaCyc_GJ8N_1253_MONOMER or MetaCyc_GJ8N_1398_MONOMER or MetaCyc_GJ8N_1483_MONOMER or MetaCyc_GJ8N_1582_MONOMER or MetaCyc_GJ8N_1590_MONOMER or MetaCyc_GJ8N_1746_MONOMER or MetaCyc_GJ8N_1816_MONOMER or MetaCyc_GJ8N_2000_MONOMER or MetaCyc_GJ8N_2336_MONOMER or MetaCyc_GJ8N_2616_MONOMER or MetaCyc_GJ8N_3057_MONOMER or MetaCyc_GJ8N_3068_MONOMER or MetaCyc_GJ8N_3076_MONOMER or MetaCyc_GJ8N_3078_MONOMER or MetaCyc_GJ8N_3656_MONOMER or MetaCyc_GJ8N_3664_MONOMER or MetaCyc_GJ8N_3710_MONOMER or MetaCyc_GJ8N_3962_MONOMER or MetaCyc_GJ8N_3987_MONOMER

454. MNXR23882_i, EC 1.1.1.100
   H(+) + NADPH + a 3-oxo-palmitoyl-[acp] <=> an (R)-3-hydroxypalmitoyl-[acp] + NADP(+)  (intracellular)
   Genes: MetaCyc_GJ8N_1541_MONOMER or MetaCyc_GJ8N_2638_MONOMER or MetaCyc_GJ8N_3873_MONOMER

455. MNXR20008_i, EC 4.2.1.59
   H2O + a trans hexadecenoyl-[acp] <=> an (R)-3-hydroxypalmitoyl-[acp]  (intracellular)
   Genes: MetaCyc_GJ8N_2638_MONOMER or MetaCyc_GJ8N_3873_MONOMER

456. MNXR23892_i, EC 1.1.1.100
   H(+) + a 3-oxo-cis-vaccenoyl-[acp] + NADPH <=> a (R)-3-hydroxy-cis-vaccenoyl-[acp] + NADP(+)  (intracellular)
   Genes: MetaCyc_GJ8N_1541_MONOMER

457. MNXR23893_i, EC 4.2.1.59
   a (R)-3-hydroxy-cis-vaccenoyl-[acp] <=> a cis-vaccen-2-enoyl-[acp] + H2O  (intracellular)

458. MNXR23894_i
   H(+) + a cis-vaccen-2-enoyl-[acp] + NADPH <=> a cis-vaccenoyl-[acp] + NADP(+)  (intracellular)

459. MNXR37890_i, EC 3.1.2.14
   H(+) + cis-vaccenate + holo-[acyl-carrier protein] <=> a cis-vaccenoyl-[acp] + H2O  (intracellular)

460. MNXR64021_i, EC 1.1.1.100
   H(+) + a cis-delta11-3-oxo-C30:1-[acp] + NADPH <=> a cis-delta11-3-hydroxyC30:1-[acp] + NADP(+)  (intracellular)
   Genes: MetaCyc_GJ8N_1541_MONOMER

461. MNXR24455_i
   a cis-delta11-3-hydroxyC30:1-[acp] <=> a trans-delta2-cis-delta11-C30:2-[acp] + H2O  (intracellular)

462. MNXR64032_i, EC 1.3.1.-
   H(+) + NADH(2-) + a trans-delta2-cis-delta11-C30:2-[acp] <=> a cis-delta11-C30:1-[acp] + NAD(+)  (intracellular)

463. MNXR64034_i, EC 2.3.1.41
   a cis-delta11-C30:1-[acp] + a malonyl-[acp] <=> a cis-delta13-3-oxo-C32:1-[acp] + CO(2) + holo-[acyl-carrier protein]  (intracellular)
   Genes: MetaCyc_GJ8N_549_MONOMER or MetaCyc_GJ8N_2336_MONOMER

464. MNXR64038_i, EC 2.3.1.41
   a cis-docos-3-enoyl-[acp] + a malonyl-[acp] <=> a cis-delta5-3-oxo-C24:1-[acp] + CO(2) + holo-[acyl-carrier protein]  (intracellular)
   Genes: MetaCyc_GJ8N_549_MONOMER or MetaCyc_GJ8N_2336_MONOMER

465. MNXR37887_i, EC 3.1.2.14
   H2O + a palmitoyl-[acp] <=> H(+) + palmitate + holo-[acyl-carrier protein]  (intracellular)

466. MNXR63775_i, EC 3.1.2.14
   H2O + a stearoyl-[acp] <=> H(+) + stearate + holo-[acyl-carrier protein]  (intracellular)

467. MNXR37881_i, EC 2.3.1.41
   CO(2) + a 3-oxo-octanoyl-[acp] + holo-[acyl-carrier protein] <=> a malonyl-[acp] + a hexanoyl-[acp]  (intracellular)

468. MNXR24531_i, EC 2.3.1.41
   CoA + CO(2) + a 3-oxo-behenoyl-[acp] <=> icosanoyl-CoA(4-) + a malonyl-[acp]  (intracellular)
   Genes: MetaCyc_GJ8N_549_MONOMER or MetaCyc_GJ8N_2336_MONOMER

469. MNXR37790_i
   a 3-oxo-petroslinoyl-[acp] + CO(2) + holo-[acyl-carrier protein] <=> a Δ4-hexadecenoyl-[acp] + a malonyl-[acp]  (intracellular)

470. MNXR37882_i, EC 2.3.1.41
   CO(2) + a 3-oxo-decanoyl-[acp] + holo-[acyl-carrier protein] <=> an octanoyl-[acp] + a malonyl-[acp]  (intracellular)

471. MNXR23869_i, EC 1.3.1.39
   H(+) + NADPH + a trans oct-2-enoyl-[acp] <=> NADP(+) + an octanoyl-[acp]  (intracellular)
   Genes: MetaCyc_GJ8N_107_MONOMER or MetaCyc_GJ8N_129_MONOMER or MetaCyc_GJ8N_176_MONOMER or MetaCyc_GJ8N_224_MONOMER or MetaCyc_GJ8N_281_MONOMER or MetaCyc_GJ8N_416_MONOMER or MetaCyc_GJ8N_567_MONOMER or MetaCyc_GJ8N_1053_MONOMER or MetaCyc_GJ8N_1103_MONOMER or MetaCyc_GJ8N_1232_MONOMER or MetaCyc_GJ8N_1240_MONOMER or MetaCyc_GJ8N_1253_MONOMER or MetaCyc_GJ8N_1398_MONOMER or MetaCyc_GJ8N_1483_MONOMER or MetaCyc_GJ8N_1582_MONOMER or MetaCyc_GJ8N_1590_MONOMER or MetaCyc_GJ8N_1746_MONOMER or MetaCyc_GJ8N_1816_MONOMER or MetaCyc_GJ8N_2000_MONOMER or MetaCyc_GJ8N_2616_MONOMER or MetaCyc_GJ8N_3057_MONOMER or MetaCyc_GJ8N_3068_MONOMER or MetaCyc_GJ8N_3076_MONOMER or MetaCyc_GJ8N_3078_MONOMER or MetaCyc_GJ8N_3656_MONOMER or MetaCyc_GJ8N_3664_MONOMER or MetaCyc_GJ8N_3710_MONOMER or MetaCyc_GJ8N_3962_MONOMER or MetaCyc_GJ8N_3987_MONOMER

472. MNXR63794_i, EC 2.3.1.41
   H(+) + an octanoyl-[acp] + malonyl-CoA <=> CoA + CO(2) + a 3-oxo-decanoyl-[acp]  (intracellular)
   Genes: MetaCyc_GJ8N_2638_MONOMER or MetaCyc_GJ8N_3873_MONOMER or MetaCyc_GJ8N_107_MONOMER or MetaCyc_GJ8N_129_MONOMER or MetaCyc_GJ8N_176_MONOMER or MetaCyc_GJ8N_224_MONOMER or MetaCyc_GJ8N_281_MONOMER or MetaCyc_GJ8N_416_MONOMER or MetaCyc_GJ8N_549_MONOMER or MetaCyc_GJ8N_567_MONOMER or MetaCyc_GJ8N_1053_MONOMER or MetaCyc_GJ8N_1103_MONOMER or MetaCyc_GJ8N_1232_MONOMER or MetaCyc_GJ8N_1240_MONOMER or MetaCyc_GJ8N_1253_MONOMER or MetaCyc_GJ8N_1398_MONOMER or MetaCyc_GJ8N_1483_MONOMER or MetaCyc_GJ8N_1582_MONOMER or MetaCyc_GJ8N_1590_MONOMER or MetaCyc_GJ8N_1746_MONOMER or MetaCyc_GJ8N_1816_MONOMER or MetaCyc_GJ8N_2000_MONOMER or MetaCyc_GJ8N_2336_MONOMER or MetaCyc_GJ8N_2616_MONOMER or MetaCyc_GJ8N_3057_MONOMER or MetaCyc_GJ8N_3068_MONOMER or MetaCyc_GJ8N_3076_MONOMER or MetaCyc_GJ8N_3078_MONOMER or MetaCyc_GJ8N_3656_MONOMER or MetaCyc_GJ8N_3664_MONOMER or MetaCyc_GJ8N_3710_MONOMER or MetaCyc_GJ8N_3962_MONOMER or MetaCyc_GJ8N_3987_MONOMER

473. MNXR23871_i, EC 1.1.1.100
   H(+) + NADPH + a 3-oxo-decanoyl-[acp] <=> NADP(+) + an (R)-3-hydroxydecanoyl-[acp]  (intracellular)
   Genes: MetaCyc_GJ8N_1541_MONOMER or MetaCyc_GJ8N_2638_MONOMER or MetaCyc_GJ8N_3873_MONOMER

474. MNXR20342_i, EC 4.2.1.59
   H2O + a trans-Δ2-decenoyl-[acp] <=> an (R)-3-hydroxydecanoyl-[acp]  (intracellular)
   Genes: MetaCyc_GJ8N_2638_MONOMER or MetaCyc_GJ8N_3873_MONOMER

475. Acyl-[acyl-carrier protein]:NADP+ oxidoreductase, EC 1.3.1.10, 1.3.1.39
   H(+) + a trans-2-enoyl-[acyl-carrier protein] + NADPH <=> NADP(+) + acyl-[acyl-carrier protein]  (intracellular)
   Genes: MetaCyc_GJ8N_1542_MONOMER

476. MNXR61508_i, EC 2.3.1.41
   CO(2) + a 3-oxoacyl-[acp] + holo-[acyl-carrier protein] <=> a malonyl-[acp] + acyl-[acyl-carrier protein]  (intracellular)
   Genes: MetaCyc_GJ8N_549_MONOMER or MetaCyc_GJ8N_2336_MONOMER

477. MNXR37883_i, EC 2.3.1.41
   CO(2) + a 3-oxo-dodecanoyl-[acp] + holo-[acyl-carrier protein] <=> a decanoyl-[acp] + a malonyl-[acp]  (intracellular)

478. MNXR23872_i, EC 1.3.1.39
   H(+) + NADPH + a trans-Δ2-decenoyl-[acp] <=> NADP(+) + a decanoyl-[acp]  (intracellular)
   Genes: MetaCyc_GJ8N_107_MONOMER or MetaCyc_GJ8N_129_MONOMER or MetaCyc_GJ8N_176_MONOMER or MetaCyc_GJ8N_224_MONOMER or MetaCyc_GJ8N_281_MONOMER or MetaCyc_GJ8N_416_MONOMER or MetaCyc_GJ8N_567_MONOMER or MetaCyc_GJ8N_1053_MONOMER or MetaCyc_GJ8N_1103_MONOMER or MetaCyc_GJ8N_1232_MONOMER or MetaCyc_GJ8N_1240_MONOMER or MetaCyc_GJ8N_1253_MONOMER or MetaCyc_GJ8N_1398_MONOMER or MetaCyc_GJ8N_1483_MONOMER or MetaCyc_GJ8N_1582_MONOMER or MetaCyc_GJ8N_1590_MONOMER or MetaCyc_GJ8N_1746_MONOMER or MetaCyc_GJ8N_1816_MONOMER or MetaCyc_GJ8N_2000_MONOMER or MetaCyc_GJ8N_2616_MONOMER or MetaCyc_GJ8N_3057_MONOMER or MetaCyc_GJ8N_3068_MONOMER or MetaCyc_GJ8N_3076_MONOMER or MetaCyc_GJ8N_3078_MONOMER or MetaCyc_GJ8N_3656_MONOMER or MetaCyc_GJ8N_3664_MONOMER or MetaCyc_GJ8N_3710_MONOMER or MetaCyc_GJ8N_3962_MONOMER or MetaCyc_GJ8N_3987_MONOMER

479. MNXR63795_i, EC 2.3.1.41
   H(+) + a decanoyl-[acp] + malonyl-CoA <=> CoA + CO(2) + a 3-oxo-dodecanoyl-[acp]  (intracellular)
   Genes: MetaCyc_GJ8N_2638_MONOMER or MetaCyc_GJ8N_3873_MONOMER or MetaCyc_GJ8N_107_MONOMER or MetaCyc_GJ8N_129_MONOMER or MetaCyc_GJ8N_176_MONOMER or MetaCyc_GJ8N_224_MONOMER or MetaCyc_GJ8N_281_MONOMER or MetaCyc_GJ8N_416_MONOMER or MetaCyc_GJ8N_549_MONOMER or MetaCyc_GJ8N_567_MONOMER or MetaCyc_GJ8N_1053_MONOMER or MetaCyc_GJ8N_1103_MONOMER or MetaCyc_GJ8N_1232_MONOMER or MetaCyc_GJ8N_1240_MONOMER or MetaCyc_GJ8N_1253_MONOMER or MetaCyc_GJ8N_1398_MONOMER or MetaCyc_GJ8N_1483_MONOMER or MetaCyc_GJ8N_1582_MONOMER or MetaCyc_GJ8N_1590_MONOMER or MetaCyc_GJ8N_1746_MONOMER or MetaCyc_GJ8N_1816_MONOMER or MetaCyc_GJ8N_2000_MONOMER or MetaCyc_GJ8N_2336_MONOMER or MetaCyc_GJ8N_2616_MONOMER or MetaCyc_GJ8N_3057_MONOMER or MetaCyc_GJ8N_3068_MONOMER or MetaCyc_GJ8N_3076_MONOMER or MetaCyc_GJ8N_3078_MONOMER or MetaCyc_GJ8N_3656_MONOMER or MetaCyc_GJ8N_3664_MONOMER or MetaCyc_GJ8N_3710_MONOMER or MetaCyc_GJ8N_3962_MONOMER or MetaCyc_GJ8N_3987_MONOMER

480. MNXR23874_i, EC 1.1.1.100
   H(+) + NADPH + a 3-oxo-dodecanoyl-[acp] <=> a (R)-3-hydroxydodecanoyl-[acp] + NADP(+)  (intracellular)
   Genes: MetaCyc_GJ8N_1541_MONOMER or MetaCyc_GJ8N_2638_MONOMER or MetaCyc_GJ8N_3873_MONOMER

481. MNXR23875_i, EC 4.2.1.59
   H2O + a trans dodec-2-enoyl-[acp] <=> a (R)-3-hydroxydodecanoyl-[acp]  (intracellular)
   Genes: MetaCyc_GJ8N_107_MONOMER or MetaCyc_GJ8N_129_MONOMER or MetaCyc_GJ8N_176_MONOMER or MetaCyc_GJ8N_224_MONOMER or MetaCyc_GJ8N_281_MONOMER or MetaCyc_GJ8N_416_MONOMER or MetaCyc_GJ8N_567_MONOMER or MetaCyc_GJ8N_1053_MONOMER or MetaCyc_GJ8N_1103_MONOMER or MetaCyc_GJ8N_1232_MONOMER or MetaCyc_GJ8N_1240_MONOMER or MetaCyc_GJ8N_1253_MONOMER or MetaCyc_GJ8N_1398_MONOMER or MetaCyc_GJ8N_1483_MONOMER or MetaCyc_GJ8N_1582_MONOMER or MetaCyc_GJ8N_1590_MONOMER or MetaCyc_GJ8N_1746_MONOMER or MetaCyc_GJ8N_1816_MONOMER or MetaCyc_GJ8N_2000_MONOMER or MetaCyc_GJ8N_2616_MONOMER or MetaCyc_GJ8N_3057_MONOMER or MetaCyc_GJ8N_3068_MONOMER or MetaCyc_GJ8N_3076_MONOMER or MetaCyc_GJ8N_3078_MONOMER or MetaCyc_GJ8N_3656_MONOMER or MetaCyc_GJ8N_3664_MONOMER or MetaCyc_GJ8N_3710_MONOMER or MetaCyc_GJ8N_3962_MONOMER or MetaCyc_GJ8N_3987_MONOMER

482. MNXR63205_i, EC 2.3.1.170
   4 H(+) + 4-coumaroyl-CoA + NADPH + 3 malonyl-CoA <=> 4 CoA + 3 CO(2) + isoliquiritigenin + H2O + NADP(+)  (intracellular)
   Genes: MetaCyc_GJ8N_1722_MONOMER or MetaCyc_GJ8N_1727_MONOMER

483. MNXR64061_i, EC 6.4.1.3
   H(+) + 2-carboxyl-cerotoyl-CoA <=> hexacosanoyl-CoA + CO(2)  (intracellular)
   Genes: MetaCyc_GJ8N_1010_MONOMER or MetaCyc_GJ8N_1011_MONOMER or MetaCyc_GJ8N_2338_MONOMER or MetaCyc_GJ8N_2612_MONOMER or MetaCyc_GJ8N_2613_MONOMER or MetaCyc_GJ8N_3429_MONOMER or MetaCyc_GJ8N_3960_MONOMER

484. MNXR62047_i, EC 2.3.1.74
   3 H(+) + 4-coumaroyl-CoA + 3 malonyl-CoA <=> 4 CoA + 2',4,4',6'-tetrahydroxychalcone + 3 CO(2)  (intracellular)
   Genes: MetaCyc_GJ8N_1722_MONOMER or MetaCyc_GJ8N_1727_MONOMER

485. MNXR62387_i, EC 2.3.1.-
   3 H(+) + p-dihydrocoumaroyl-CoA + 3 malonyl-CoA <=> 4 CoA + 3 CO(2) + phloretin  (intracellular)
   Genes: MetaCyc_GJ8N_1722_MONOMER or MetaCyc_GJ8N_1727_MONOMER

486. MNXR63361_i, EC 2.3.1.-
   3 H(+) + 3 malonyl-CoA + (E)-cinnamoyl-CoA(4-) <=> 4 CoA + 3 CO(2) + pinocembrin chalcone  (intracellular)
   Genes: MetaCyc_GJ8N_1722_MONOMER or MetaCyc_GJ8N_1727_MONOMER

487. MNXR63397_i, EC 2.3.1.-
   H(+) + 2 malonyl-CoA + isovaleryl-CoA <=> 3 CoA + 2 CO(2) + 6-isobutyl-4-hydroxy-2-pyrone  (intracellular)
   Genes: MetaCyc_GJ8N_1722_MONOMER or MetaCyc_GJ8N_1727_MONOMER

488. RXN-13824
   precorrin-6B + S-adenosyl-L-methionine <=> precorrin-7: C44H52N4O14 + S-adenosyl-L-homocysteine + CO(2) + 3 H(+)  (intracellular)
   Genes: MetaCyc_GJ8N_2153_MONOMER

489. MNXR17541_i, EC 2.1.1.-
   H(+) + S-adenosyl-L-homocysteine + cobalt-precorrin-7 <=> S-adenosyl-L-methionine + cobalt-precorrin-6B  (intracellular)

490. MNXR1262_i
   H(+) + cobalt-precorrin-6A + NADPH <=> cobalt-precorrin-6B + NADP(+)  (intracellular)

491. RXN-14050
   1-pyrroline-3-hydroxy-5-carboxylate + NADP(+) + 2 H2O <=> NADPH + H(+) + 4-hydroxy-L-glutamate: C5H8NO5  (intracellular)
   Genes: MetaCyc_GJ8N_1234_MONOMER

492. MNXR22954_i, EC 1.3.1.34
   H(+) + NADP(+) + a trans-3-enoyl-CoA <=> a 2-trans-4-cis-dienoyl-CoA + NADPH  (intracellular)
   Genes: MetaCyc_GJ8N_1223_MONOMER

493. MNXR20300_i, EC 1.3.1.34
   H(+) + trans-Δ2, cis-Δ4-decadienoyl-CoA + NADPH <=> NADP(+) + trans-dec-2-enoyl-CoA  (intracellular)
   Genes: MetaCyc_GJ8N_1223_MONOMER

494. MNXR24265_i, EC 1.6.5.-
   3 H(+) + methyl-1,4-benzoquinone + NADPH <=> methyl-1,4-benzoquinol + NADP(+)  (intracellular)
   Genes: MetaCyc_GJ8N_3281_MONOMER

495. NADPH2:quinone oxidoreductase, EC 1.6.5.5
   a quinone + NADPH <=> NADP(+) + semiquinone  (intracellular)
   Genes: MetaCyc_GJ8N_159_MONOMER